One subsystem of SRR9222461.asm1 (Gibbons-Lab/2021_microbiome_course_data), a genome-scale metabolic model of an organism or community that the file does not name: 33 reactions and 22 genes.
The model file names no subsystems; reactions are grouped by the subsystem or pathway that their identifiers have in BiGG, VMH, KEGG or MetaCyc, so a group may be only a fragment of its pathway.

1. 4-aminobutyrate transaminase, EC 2.6.1.19
   4-Aminobutanoate + 2-Oxoglutarate → L-Glutamate + Succinic semialdehyde  (cytosol)
   Genes: k141_59_86
   Rhea 23352, 23353; KEGG R01648; MetaNetX MNXR95186

2. N-acetylglutamate synthase, EC 2.3.1.1
   Acetyl-CoA + L-Glutamate → N-Acetyl-L-glutamate + CoA + H+  (cytosol)
   Genes: k141_59_84 or k141_59_85
   Rhea 24292, 24293; KEGG R00259; MetaNetX MNXR95259

3. Acetylglutamate kinase, EC 2.7.2.8
   N-Acetyl-L-glutamate + ATP → N-Acetyl-L-glutamyl 5-phosphate + ADP  (cytosol)
   Genes: k141_59_85
   Rhea 14629, 14630; KEGG R02649; MetaNetX MNXR95256

4. N-acetyl-g-glutamyl-phosphate reductase, EC 1.2.1.38
   N-Acetyl-L-glutamate 5-semialdehyde + NADP+ + Phosphate ⇌ N-Acetyl-L-glutamyl 5-phosphate + H+ + NADPH  (cytosol)
   Genes: k141_59_83
   Rhea 21588, 21589; KEGG R03443; MetaNetX MNXR95530

5. Acetylornithine transaminase, EC 2.6.1.11
   N2-Acetyl-L-ornithine + 2-Oxoglutarate ⇌ N-Acetyl-L-glutamate 5-semialdehyde + L-Glutamate  (cytosol)
   Genes: k141_59_86
   Rhea 18049, 18050; KEGG R02283; MetaNetX MNXR95388

6. Glutamate 5-kinase, EC 2.7.2.11
   ATP + L-Glutamate → ADP + L-Glutamate 5-phosphate  (cytosol)
   Genes: k141_77_102 or k141_77_103
   Rhea 14877, 14878; KEGG R00239; MetaNetX MNXR100277

7. Glutamate-5-semialdehyde dehydrogenase, EC 1.2.1.41
   L-Glutamate 5-phosphate + H+ + NADPH → L-Glutamate 5-semialdehyde + NADP+ + Phosphate  (cytosol)
   Genes: k141_77_102
   Rhea 19541, 19542; KEGG R03313; MetaNetX MNXR99896

8. L-glutamate 5-semialdehyde dehydratase (spontaneous)
   L-Glutamate 5-semialdehyde → 1-Pyrroline-5-carboxylate + H2O + H+  (cytosol)
   Genes: none (spontaneous)
   Rhea 28234, 28235; KEGG R03314; MetaNetX MNXR99897

9. Pyrroline-5-carboxylate reductase, EC 1.5.1.2
   1-Pyrroline-5-carboxylate + 2 H+ + NADPH → NADP+ + L-Proline  (cytosol)
   Genes: k141_77_104
   Rhea 14109, 14110; KEGG R01251; MetaNetX MNXR102302

10. Pyrroline-5-carboxylate reductase(nadh), EC 1.5.1.2, 1.5.99.8
   1-Pyrroline-5-carboxylate + 2 H+ + NADH → NAD+ + L-Proline  (cytosol)
   Genes: k141_77_104
   Rhea 14105, 14106; KEGG R01248; MetaNetX MNXR102303

11. Ornithine transaminase, EC 2.6.1.13
   2-Oxoglutarate + Ornithine ⇌ L-Glutamate 5-semialdehyde + L-Glutamate  (cytosol)
   Genes: k141_59_86
   Rhea 25160, 25161; KEGG R00667; MetaNetX MNXR102220

12. Glutamate 5 semialdehyde dehydrogenase, EC 1.2.1.41
   L-Glutamate 5-phosphate + H+ + NADH → L-Glutamate 5-semialdehyde + NAD+ + Phosphate  (cytosol)
   Genes: k141_77_102
   MetaNetX MNXR99898

13. Acetylornithine deacetylase, EC 3.5.1.14, 3.5.1.16
   N2-Acetyl-L-ornithine + H2O → Acetate + Ornithine  (cytosol)
   Genes: k141_24_40 or k141_59_84
   Rhea 15941, 15942; KEGG R00669; MetaNetX MNXR95377

14. Ornithine carbamoyltransferase, EC 2.1.3.3
   Carbamoyl phosphate + Ornithine ⇌ L-Citrulline + H+ + Phosphate  (cytosol)
   Genes: k141_59_87 or k141_82_20 or (k141_59_87 and k141_82_20)
   Rhea 19513, 19514; KEGG R01398; MetaNetX MNXR102137

15. Argininosuccinate synthase, EC 6.3.4.5
   L-Aspartate + ATP + L-Citrulline → AMP + N(omega)-(L-Arginino)succinate + H+ + Diphosphate  (cytosol)
   Genes: k141_36_31 or k141_59_81 or k141_59_82
   Rhea 10932, 10933; KEGG R01954; MetaNetX MNXR138060

16. Argininosuccinate lyase, EC 4.3.2.1
   N(omega)-(L-Arginino)succinate ⇌ L-Arginine + Fumarate  (cytosol)
   Genes: k141_59_82
   Rhea 24020, 24021; KEGG R01086; MetaNetX MNXR138059

17. Arginine decarboxylase, EC 4.1.1.19
   L-Arginine + H+ → Agmatine + CO2  (cytosol)
   Genes: k141_71_5
   Rhea 17641, 17642; KEGG R00566; MetaNetX MNXR95940

18. Agmatinase, EC 3.5.3.11
   Agmatine + H2O → Putrescine + Urea  (cytosol)
   Genes: k141_71_7
   Rhea 13929, 13930; KEGG R01157; MetaNetX MNXR95554

19. Spermidine synthase, EC 2.5.1.16
   S-Adenosylmethioninamine + Putrescine → 5-Methylthioadenosine + H+ + Spermidine  (cytosol)
   Genes: k141_71_6
   Rhea 12721, 12722; KEGG R01920; MetaNetX MNXR95860

20. Methylthioadenosine nucleosidase, EC 3.2.2.16, 3.2.2.9
   5-Methylthioadenosine + H2O → 5-Methylthio-D-ribose + Adenine  (cytosol)
   Genes: k141_115_28
   Rhea 13617, 13618; KEGG R01401; MetaNetX MNXR101744

21. 5-methylthioribose kinase, EC 2.7.1.100
   5-Methylthio-D-ribose + ATP → 5-Methylthio-5-deoxy-D-ribose 1-phosphate + ADP + H+  (cytosol)
   Rhea 22312, 22313; KEGG R04143; MetaNetX MNXR101760

22. 5-methylthioribose-1-phosphate isomerase, EC 5.3.1.23
   5-Methylthio-5-deoxy-D-ribose 1-phosphate ⇌ 5-Methylthio-5-deoxy-D-ribulose 1-phosphate  (cytosol)
   Rhea 19989, 19990; KEGG R04420; MetaNetX MNXR101759

23. 5-Methylthio-5-deoxy-D-ribulose 1-phosphate dehydratase, EC 4.2.1.109
   5-Methylthio-5-deoxy-D-ribulose 1-phosphate → 2,3-diketo-5-methylthio-1-phosphopentane + H2O  (cytosol)
   Rhea 15549, 15550; KEGG R07392; MetaNetX MNXR125830

24. Arginine racemase
   L-Arginine ⇌ D-Arginine  (cytosol)
   Genes: k141_15_26

25. Ornithine carbamoyltransferase  catabolic
   L-Citrulline + H+ + Phosphate → Carbamoyl phosphate + Ornithine  (cytosol)
   Genes: k141_82_20

26. Ornithine Decarboxylase, EC 4.1.1.17
   H+ + Ornithine → CO2 + Putrescine  (cytosol)
   Genes: k141_71_5
   Rhea 22964, 22965; KEGG R00670; MetaNetX MNXR102209

27. Adenosylmethionine decarboxylase, EC 4.1.1.50
   S-Adenosyl-L-methionine + H+ → S-Adenosylmethioninamine + CO2  (cytosol)
   Rhea 15981, 15982; KEGG R00178; MetaNetX MNXR95455

28. Carbamoyl-phosphate synthase (glutamine-hydrolysing), EC 6.3.5.5
   2 ATP + L-Glutamine + H2O + Bicarbonate → 2 ADP + Carbamoyl phosphate + L-Glutamate + 2 H+ + Phosphate  (cytosol)
   Genes: k141_15_87 or k141_15_88 or k141_77_146 or (k141_15_87 and k141_15_88)
   Rhea 18633, 18634; KEGG R00575; MetaNetX MNXR96485

29. L erythro 4 Hydroxyglutamate2 oxoglutarate aminotransferase, EC 2.6.1.23
   2-Oxoglutarate + L erythro 4 Hydroxyglutamate → 4 Hydroxy 2 oxoglutarate + L-Glutamate  (cytosol)
   Genes: k141_32_67
   MetaNetX MNXR97908

30. L hydroxyproline reductase  NAD, EC 1.5.1.12, 1.5.1.2
   L 1 Pyrroline 3 hydroxy 5 carboxylate + 2 H+ + NADH → Trans 4 Hydroxy L proline + NAD+  (cytosol)
   Genes: k141_77_104
   KEGG R03291; MetaNetX MNXR100698

31. L hydroxyproline reductase  NADP, EC 1.5.1.12, 1.5.1.2
   L 1 Pyrroline 3 hydroxy 5 carboxylate + 2 H+ + NADPH ⇌ Trans 4 Hydroxy L proline + NADP+  (cytosol)
   Genes: k141_77_104
   KEGG R03293; MetaNetX MNXR100699

32. Trans-4-Hydroxy-L-proline:NAD+ 5-oxidoreductase Arginine and proline metabolism EC:1.5.1.2, EC 1.5.1.12
   Trans 4 Hydroxy L proline + NAD+ ⇌ L 1 Pyrroline 3 hydroxy 5 carboxylate + 2 H+ + NADH  (cytosol)
   Genes: k141_77_104
   KEGG R03291; MetaNetX MNXR100698

33. PY5CDHE
   L 1 Pyrroline 3 hydroxy 5 carboxylate + 2 H2O + NADP+ → L erythro 4 Hydroxyglutamate + H+ + NADPH  (cytosol)

Genes: k141_59_86, k141_59_85, k141_59_84, k141_24_40, k141_71_7, k141_59_83, k141_71_5, k141_15_26, k141_59_82, k141_36_31, k141_59_81, k141_15_87, k141_15_88, k141_77_146, k141_32_67, k141_77_102, k141_77_103, k141_77_104, k141_115_28, k141_59_87, k141_82_20, k141_71_6

Subsystem: Arginine and proline metabolism